One subsystem of lane122s000604_bin.2.o (franciscozorrilla/soil_auxo), a genome-scale metabolic model of an organism or community that the file does not name: 14 reactions and 23 genes.
The model file names no subsystems; reactions are grouped by the subsystem or pathway that their identifiers have in BiGG, VMH, KEGG or MetaCyc, so a group may be only a fragment of its pathway.

1. ATP synthase (four protons for one ATP) (periplasm), EC 3.6.3.14
   ADP [cytosol] + 4 H+ [periplasm] + Phosphate [cytosol] <=> ATP [cytosol] + H2O [cytosol] + 3 H+ [cytosol]
   Genes: k141_366043_flag_1_multi_1_9144_len_2266_1 or (k141_366043_flag_1_multi_1_9144_len_2266_1 and k141_366133_flag_1_multi_2_0000_len_5673_6)

2. Glucose dehydrogenase (ubiquinone-8 as acceptor) (periplasm)
   D-Glucose [periplasm] + H2O [periplasm] + Ubiquinone-8 [cytosol] => D-Gluconate [periplasm] + H+ [periplasm] + Ubiquinol-8 [cytosol]
   Genes: k141_106106_flag_1_multi_1_0000_len_2569_2 or k141_246476_flag_0_multi_2_0000_len_1936_2

3. L-Lactate dehydrogenase (ubiquinone), EC 1.1.2.3
   L-Lactate + Ubiquinone-8 => Pyruvate + Ubiquinol-8  (cytosol)
   Genes: k141_314303_flag_1_multi_1_0000_len_2064_3 or (k141_453191_flag_1_multi_1_0000_len_3030_2 and k141_453191_flag_1_multi_1_0000_len_3030_3)

4. NADH dehydrogenase (ubiquinone-8 & 3 protons) (periplasm), EC 1.6.5.3
   4 H+ [cytosol] + NADH [cytosol] + Ubiquinone-8 [cytosol] => 3 H+ [periplasm] + NAD+ [cytosol] + Ubiquinol-8 [cytosol]
   Genes: (k141_302066_flag_1_multi_2_0000_len_2638_2 and k141_529765_flag_1_multi_1_9596_len_2268_3) or (k141_302066_flag_1_multi_2_0000_len_2638_2 and k141_499497_flag_0_multi_1_1851_len_2426_1 and k141_529765_flag_1_multi_1_9596_len_2268_3)

5. Nitrite Reductase (NADH), EC 1.7.1.15, 1.7.1.4
   5 H+ + 3 NADH + Nitrite => 2 H2O + 3 NAD+ + Ammonium  (cytosol)
   Genes: k141_242332_flag_1_multi_1_6521_len_1630_2

6. Quinol monooxygenase (Ubiquinol-8)
   2 O2 + Ubiquinol-8 => 2 H+ + 2 Superoxide anion + Ubiquinone-8  (cytosol)

7. Succinate dehydrogenase (irreversible)
   Ubiquinone-8 + Succinate => Fumarate + Ubiquinol-8  (cytosol)
   Genes: k141_46753_flag_1_multi_1_7405_len_5212_6 and k141_477887_flag_1_multi_2_0052_len_3613_7

8. Thioredoxin reductase (NADPH), EC 1.6.4.5, 1.8.1.9
   H+ + NADPH + Oxidized thioredoxin => NADP+ + Reduced thioredoxin  (cytosol)
   Genes: k141_177504_flag_1_multi_2_0000_len_10376_6 or k141_244737_flag_1_multi_1_0000_len_5708_10 or k141_276167_flag_1_multi_2_9425_len_3689_5 or k141_40832_flag_1_multi_2_0000_len_2495_1 or k141_63703_flag_1_multi_1_0000_len_1910_2

9. Cytochrome oxidase bd (menaquinol-8: 2 protons) (periplasm)
   2 H+ [cytosol] + Menaquinol 8 [cytosol] + 0.5 O2 [cytosol] => H2O [cytosol] + 2 H+ [periplasm] + Menaquinone 8 [cytosol]
   Genes: k141_154362_flag_1_multi_2_0000_len_3630_1 and k141_154362_flag_1_multi_2_0000_len_3630_2 and k141_230479_flag_1_multi_1_0000_len_1729_1 and k141_396169_flag_1_multi_1_0000_len_2340_3

10. L-Lactate dehydrogenase (menaquinone), EC 1.1.2.3
   L-Lactate + Menaquinone 8 => Menaquinol 8 + Pyruvate  (cytosol)
   Genes: k141_314303_flag_1_multi_1_0000_len_2064_3 or (k141_453191_flag_1_multi_1_0000_len_3030_2 and k141_453191_flag_1_multi_1_0000_len_3030_3)

11. NADH dehydrogenase (menaquinone-8 & 3 protons) (periplasm), EC 1.6.5.3
   4 H+ [cytosol] + Menaquinone 8 [cytosol] + NADH [cytosol] => 3 H+ [periplasm] + Menaquinol 8 [cytosol] + NAD+ [cytosol]
   Genes: (k141_302066_flag_1_multi_2_0000_len_2638_2 and k141_529765_flag_1_multi_1_9596_len_2268_3) or (k141_302066_flag_1_multi_2_0000_len_2638_2 and k141_499497_flag_0_multi_1_1851_len_2426_1 and k141_529765_flag_1_multi_1_9596_len_2268_3)

12. NADPH Quinone Reductase (Menaquinone-8)
   H+ + Menaquinone 8 + NADPH => Menaquinol 8 + NADP+  (cytosol)
   Genes: k141_415281_flag_1_multi_1_0000_len_2971_3

13. NADH dehydrogenase (demethylmenaquinone-8 & 3 protons) (periplasm), EC 1.6.5.3
   2-Demethylmenaquinone 8 [cytosol] + 4 H+ [cytosol] + NADH [cytosol] => 2-Demethylmenaquinol 8 [cytosol] + 3 H+ [periplasm] + NAD+ [cytosol]
   Genes: (k141_302066_flag_1_multi_2_0000_len_2638_2 and k141_529765_flag_1_multi_1_9596_len_2268_3) or (k141_302066_flag_1_multi_2_0000_len_2638_2 and k141_499497_flag_0_multi_1_1851_len_2426_1 and k141_529765_flag_1_multi_1_9596_len_2268_3)

14. Tetrathionate Dehydrogenase Demethylmenaquinol 8 periplasm
   2-Demethylmenaquinol 8 [cytosol] + Tetrathionate [periplasm] => 2-Demethylmenaquinone 8 [cytosol] + 2 H+ [periplasm] + 2 Thiosulfate [periplasm]

Genes: k141_366043_flag_1_multi_1_9144_len_2266_1, k141_366133_flag_1_multi_2_0000_len_5673_6, k141_154362_flag_1_multi_2_0000_len_3630_1, k141_154362_flag_1_multi_2_0000_len_3630_2, k141_230479_flag_1_multi_1_0000_len_1729_1, k141_396169_flag_1_multi_1_0000_len_2340_3, k141_106106_flag_1_multi_1_0000_len_2569_2, k141_246476_flag_0_multi_2_0000_len_1936_2, k141_314303_flag_1_multi_1_0000_len_2064_3, k141_453191_flag_1_multi_1_0000_len_3030_2, k141_453191_flag_1_multi_1_0000_len_3030_3, k141_302066_flag_1_multi_2_0000_len_2638_2, k141_529765_flag_1_multi_1_9596_len_2268_3, k141_499497_flag_0_multi_1_1851_len_2426_1, k141_415281_flag_1_multi_1_0000_len_2971_3, k141_242332_flag_1_multi_1_6521_len_1630_2, k141_46753_flag_1_multi_1_7405_len_5212_6, k141_477887_flag_1_multi_2_0052_len_3613_7, k141_177504_flag_1_multi_2_0000_len_10376_6, k141_244737_flag_1_multi_1_0000_len_5708_10, k141_276167_flag_1_multi_2_9425_len_3689_5, k141_40832_flag_1_multi_2_0000_len_2495_1, k141_63703_flag_1_multi_1_0000_len_1910_2

Subsystem: Oxidative Phosphorylation